Dipeptidases in Saccharomyces cerevisiae S288C
Subsystem of TFA model of The Consensus Genome-Scale Metabolic Model of Yeast (SchubertP/DeleteriousGenes), a genome-scale metabolic model of Saccharomyces cerevisiae S288C. It holds 13 reactions and 3 genes.

1. Methionine aminopeptidase 2 (MAP 2) (MetAP 2) (EC 3.4.11.18) (Peptidase M) (r_4156)
   H2O + Met-Ala <=> L-methionine + L-alanine  (vacuole)
   Genes: MAP2 [YBL091C] or MAP1 [YLR244C]

2. Vacuolar aminopeptidase 1 (EC 3.4.11.22) (Aminopeptidase yscI) (Leucine aminopeptidase IV) (LAPIV) (Lysosomal aminopeptidase III) (Polypeptidase) (Vacuolar aminopeptidase I) (r_4203)
   H2O + Ala-Gly <=> L-alanine + L-glycine  (vacuole)
   Genes: APE1 [YKL103C]

3. Vacuolar aminopeptidase 1 (EC 3.4.11.22) (Aminopeptidase yscI) (Leucine aminopeptidase IV) (LAPIV) (Lysosomal aminopeptidase III) (Polypeptidase) (Vacuolar aminopeptidase I) (rev) (r_4204_REV)
   L-leucine [vacuole] + L-alanine [vacuole] => H2O [vacuole] + Ala-Leu [vacuole] + flux reverse coupling for R_r_4204 [cytoplasm]
   Genes: APE1 [YKL103C]

4. Vacuolar aminopeptidase 1 (EC 3.4.11.22) (Aminopeptidase yscI) (Leucine aminopeptidase IV) (LAPIV) (Lysosomal aminopeptidase III) (Polypeptidase) (Vacuolar aminopeptidase I) (r_4204)
   H2O [vacuole] + Ala-Leu [vacuole] => L-leucine [vacuole] + L-alanine [vacuole] + flux forward coupling for R_r_4204 [cytoplasm]
   Genes: APE1 [YKL103C]

5. dipeptidase (r_4362), EC 3.4.13.18
   H2O + Gly-Met => L-methionine + L-glycine  (vacuole)

6. dipeptidase (r_4386), EC 3.4.13.18
   H2O + Ala-Asp => L-aspartate + L-alanine  (vacuole)

7. L-alanyl-gamma-L-glutamate peptidase (r_4409), EC 3.4.13.18
   H2O + Ala-Glu => L-glutamate + L-alanine  (vacuole)

8. cytosol nonspecific dipeptidase (r_4414), EC 3.4.13.18
   H2O [vacuole] + Ala-Gln [vacuole] => L-glutamine [vacuole] + L-alanine [vacuole] + flux forward coupling for R_r_4414 [cytoplasm]

9. Cytosol non-specific dipeptidase (r_4415), EC 3.4.13.18
   H2O [vacuole] + Ala-His [vacuole] => L-histidine [vacuole] + L-alanine [vacuole] + flux forward coupling for R_r_4415 [cytoplasm]

10. Cytosol non-specific dipeptidase (r_4416), EC 3.4.13.18
   H2O + Ala-Thr => L-alanine + L-threonine  (vacuole)

11. Cytosol non-specific dipeptidase (r_4417), EC 3.4.13.18
   H2O + Gly-Asn => L-asparagine + L-glycine  (vacuole)

12. Cytosol non-specific dipeptidase (r_4418), EC 3.4.13.18
   H2O + Gly-Gln => L-glutamine + L-glycine  (vacuole)

13. cytosol nonspecific dipeptidase (r_4439), EC 3.4.13.18
   H2O + Gly-Glu => L-glutamate + L-glycine  (vacuole)

Genes: MAP2, MAP1, APE1